model_Formicicum_BIT2 (pg42876/Formicicum_project): Nitrogen metabolism
Organism: an organism or community that the file does not name
14 reactions and 18 genes.
The model file names no subsystems; reactions are grouped by the subsystem or pathway that their identifiers have in BiGG, VMH, KEGG or MetaCyc, so a group may be only a fragment of its pathway.

- H2O + CO2 <-> Carbonic acid in the cytosol. co2_c + h2o_c ⇌ h2co3_c, encoded by EKF87061.
- 2 H+ + 2 Nitric oxide + 2 Rubredoxin reduced -> 2 Rubredoxin oxidized + H2O + Nitrous oxide in the cytosol. 2.0 h_c + 2.0 no_c + 2.0 rdxr_c → h2o_c + n2o_c + 2.0 rdxo_c, encoded by EKF86460 and EKF86463 and EKF86867 and EKF86462 and EKF86067.
- Menaquinol 8 [cytosol] + Nitrate [periplasm] -> Menaquinone 8 [cytosol] + H2O [periplasm] + Nitrite [periplasm]. mql8_c + no3_p → mqn8_c + h2o_p + no2_p (EC 1.7.99.4), no gene assigned.
- 2 H2O + Indole 3 acetonitrile -> Ammonium + Indole 3 acetate in the cytosol. 2.0 h2o_c + ind3acnl_c → nh4_c + ind3ac_c (EC 3.5.5.1), encoded by EKF84995.
- 2 H+ + Nitrate + 2 Reduced ferredoxin -> 2 Oxidized ferredoxin + H2O + Nitrite in the cytosol. 2.0 h_c + no3_c + 2.0 fdxrd_c → h2o_c + no2_c + 2.0 fdxo_2_2_c (EC 1.7.7.2), encoded by EKF87090 or EKF87065.
- 5 H+ + 3 Nicotinamide adenine dinucleotide phosphate - reduced + Nitrite -> 3 Nicotinamide adenine dinucleotide phosphate + Ammonium + 2 H2O in the cytosol. 5.0 h_c + 3.0 nadph_c + no2_c → 2.0 h2o_c + 3.0 nadp_c + nh4_c (EC 1.7.1.4), encoded by EKF84945.
- 2 H+ + Nitrate + 2 Reduced ferredoxin -> 2 Oxidized ferredoxin + H2O + Nitrite in the cytosol. 2.0 h_c + no3_c + 2.0 fdxrd_c → h2o_c + no2_c + 2.0 fdxox_c, encoded by EKF87090 or EKF87065.
- H+ + 2 Nitric oxide + Nicotinamide adenine dinucleotide - reduced -> Nicotinamide adenine dinucleotide + H2O + Nitrous oxide in the cytosol. h_c + nadh_c + 2.0 no_c → h2o_c + n2o_c + nad_c (EC 1.7.1.14), no gene assigned.
- H+ + Nicotinamide adenine dinucleotide - reduced + Nitrate -> Nicotinamide adenine dinucleotide + H2O + Nitrite in the cytosol. h_c + nadh_c + no3_c → h2o_c + nad_c + no2_c (EC 1.7.1.1, 1.7.1.2), encoded by EKF87090 or EKF87065.
- 2 H+ + H2O + (-)-Ureidoglycolate -> 2 Ammonium + CO2 + Glyoxylate in the cytosol. 2.0 h_c + h2o_c + urdglyc_c → co2_c + glx_c + 2.0 nh4_c (EC 3.5.3.19, 3.5.1.116), encoded by EKF85421.
- Allantoin + H2O -> H+ + Allantoate in the cytosol. alltn_c + h2o_c → alltt_c + h_c (EC 3.5.2.5), encoded by EKF84631.
- 2 H+ + 2 H2O + N-Carbamoylputrescine -> Ammonium + Putrescine + Bicarbonate in the cytosol. 2.0 h_c + 2.0 h2o_c + Ncbmpts_c → hco3_c + nh4_c + ptrc_c, encoded by EKF85327 or EKF84995.
- Ubiquinol-8 [cytosol] + Nitrate [periplasm] -> Ubiquinone-8 [cytosol] + H2O [periplasm] + Nitrite [periplasm]. q8h2_c + no3_p → q8_c + h2o_p + no2_p, no gene assigned.
- 16 ATP + Nitrogen + 16 H2O + 4 Ferredoxin (reduced form 4:2) -> 6 H+ + 2 Ammonium + 4 Ferredoxin (oxidized form 4:2) + 16 Phosphate + 16 ADP + Hydrogen in the cytosol. 16.0 atp_c + 16.0 h2o_c + 4.0 fdxr_42_c + n2_c → 16.0 adp_c + 6.0 h_c + h2_c + 2.0 nh4_c + 16.0 pi_c + 4.0 fdxo_42_c, encoded by EKF87096 and EKF87097 and EKF86281 and EKF87100 and EKF87094.